A KEGG organism pathway
Organism: Psychrobacter sp. PAMC27889 (Prokaryotes > Bacteria > other Gammaproteobacteria > Psychrobacter)
The steps and any description are KEGG's general ones. This genome's genes are matched to them by orthology.
Only part of this genome's gene assignments is listed here.

Reactions
  O-1-Alk-1-enyl-2-acyl-sn-glycero-3-phosphoethanolamine => 1-(1-Alkenyl)-sn-glycero-3-phosphoethanolamine. O-1-Alk-1-enyl-2-acyl-sn-glycero-3-phosphoethanolamine + H2O <=> 1-(1-Alkenyl)-sn-glycero-3-phosphoethanolamine + Carboxylate (R07379, EC 3.1.1.4). Catalysed by phospholipase A1/A2: E5677_11955.
  1-Radyl-2-acyl-sn-glycero-3-phosphocholine => 1-Organyl-2-lyso-sn-glycero-3-phosphocholine. 1-Radyl-2-acyl-sn-glycero-3-phosphocholine + H2O <=> 1-Organyl-2-lyso-sn-glycero-3-phosphocholine + Carboxylate (R07387, EC 3.1.1.4). Catalysed by phospholipase A1/A2: E5677_11955.

This pathway is Ether lipid metabolism - Psychrobacter sp. PAMC27889.
KEGG pathway psyp00565
Class: Metabolism > Lipid metabolism
